Glycerophospholipid metabolism in an organism that the file does not name
Subsystem of Published model iOG654, a genome-scale metabolic model of an organism that the file does not name. It holds 5 reactions.
The model file names no subsystems; reactions are grouped by the subsystem or pathway that their identifiers have in BiGG, VMH, KEGG or MetaCyc, so a group may be only a fragment of its pathway.

- CDPdiacylglycerol + Glycerol 1-phosphate → CMP + Phosphatidylglycerophosphate in the intracellular. 2.7.8.5, no gene assigned.
- Phosphatidylserine → CO2 + Phosphatidylethanolamine in the intracellular. Phsophatidyl-L-serine carboxy-lyase, no gene assigned.
- Geranylgeranyl diphosphate + Glycerol 1-phosphate → Pyrophosphate + H+ + sn-3-O-(Geranylgeranyl)glycerol 1-phosphate in the intracellular. Geranylgeranyl diphosphate:sn-glyceryl phosphate, no gene assigned.
- Geranylgeranyl diphosphate + sn-3-O-(Geranylgeranyl)glycerol 1-phosphate ⇌ Pyrophosphate + H+ + 2,3-Bis-O-(geranylgeranyl)glycerol 1-phosphate in the intracellular. Geranylgeranyl diphosphate:sn-3-O-(geranylgeranyl)glycerol, no gene assigned.
- NAD+ + Glycerol 1-phosphate ⇌ NADH + H+ + Glycerone phosphate in the intracellular. 1.1.1.261, no gene assigned.